Pathway: Pyrimidine metabolism - Bartonella quintana Toulouse
KEGG pathway bqu00240
Organism: Bartonella quintana Toulouse (Prokaryotes > Bacteria > Alphaproteobacteria > Bartonella)
The steps and any description are KEGG's general ones. This genome's genes are matched to them by orthology.
Class: Metabolism > Nucleotide metabolism

[Pyrimidine deoxyribonucleotide biosynthesis, UDP => dTTP (module M00938, complete in this genome)]
(1) UDP => dUDP. dUDP + Thioredoxin disulfide + H2O <=> Thioredoxin + UDP (R02018, EC 1.17.4.1). Catalysed by ribonucleoside-diphosphate reductase alpha chain: nrdE (BQ01820); ribonucleoside-diphosphate reductase beta chain: nrdF (BQ01830).
(2) dUDP <=> dUTP. ATP + dUDP <=> ADP + dUTP (R02331, EC 2.7.4.6). Catalysed by nucleoside-diphosphate kinase: ndk (BQ04690).
(3) dUTP => dUMP. dUTP + H2O <=> dUMP + Diphosphate (R02100, EC 3.6.1.23). Catalysed by dUTP diphosphatase: dut (BQ11670).
(4) dUMP => dTMP. dUMP + 5,10-Methylenetetrahydrofolate <=> Dihydrofolate + dTMP (R02101, EC 2.1.1.45). Catalysed by thymidylate synthase: thyA (BQ08630).
(5) dTMP => dTDP. ATP + dTMP <=> ADP + dTDP (R02094, EC 2.7.4.9). Catalysed by dTMP kinase: tmk (BQ06110).
(6) dTDP <=> dTTP. ATP + dTDP <=> ADP + dTTP (R02093, EC 2.7.4.6). Catalysed by nucleoside-diphosphate kinase: ndk.

[Pyrimidine ribonucleotide biosynthesis, UMP => UDP/UTP,CDP/CTP (module M00052, complete in this genome)]
(1) UMP <=> UDP. ATP + UMP <=> ADP + UDP (R00158, EC 2.7.4.22). Catalysed by uridylate kinase: pyrH (BQ06990).
(2) UDP <=> UTP. ATP + UDP <=> ADP + UTP (R00156, EC 2.7.4.6). Catalysed by nucleoside-diphosphate kinase: ndk.
(3) UTP => CTP. ATP + UTP + Ammonia <=> ADP + Orthophosphate + CTP (R00571, EC 6.3.4.2). Catalysed by CTP synthase: pyrG (BQ04860). Alternatively: ATP + UTP + L-Glutamine + H2O <=> ADP + Orthophosphate + CTP + L-Glutamate (R00573, EC 6.3.4.2). Catalysed by CTP synthase: pyrG.
(4) CTP <=> CDP. ATP + CDP <=> ADP + CTP (R00570, EC 2.7.4.6). Catalysed by nucleoside-diphosphate kinase: ndk.

[Deoxyribonucleotide biosynthesis, ADP/GDP/CDP/UDP => dATP/dGTP/dCTP/dUTP (module M00053, complete in this genome)]
(1) ADP => dADP. dADP + Thioredoxin disulfide + H2O <=> Thioredoxin + ADP (R02017, EC 1.17.4.1). Catalysed by ribonucleoside-diphosphate reductase alpha chain: nrdE; ribonucleoside-diphosphate reductase beta chain: nrdF.
(2) dADP => dATP. ATP + dADP <=> ADP + dATP (R01137, EC 2.7.4.6). Catalysed by nucleoside-diphosphate kinase: ndk.
(3) New starting compound: GDP => dGDP. dGDP + Thioredoxin disulfide + H2O <=> GDP + Thioredoxin (R02019, EC 1.17.4.1). Catalysed by ribonucleoside-diphosphate reductase alpha chain: nrdE; ribonucleoside-diphosphate reductase beta chain: nrdF.
(4) dGDP => dGTP. ATP + dGDP <=> ADP + dGTP (R01857, EC 2.7.4.6). Catalysed by nucleoside-diphosphate kinase: ndk.
(5) New starting compound: CDP => dCDP. dCDP + Thioredoxin disulfide + H2O <=> Thioredoxin + CDP (R02024, EC 1.17.4.1). Catalysed by ribonucleoside-diphosphate reductase alpha chain: nrdE; ribonucleoside-diphosphate reductase beta chain: nrdF.
(6) dCDP <=> dCTP. ATP + dCDP <=> ADP + dCTP (R02326, EC 2.7.4.6). Catalysed by nucleoside-diphosphate kinase: ndk.
(7) New starting compound: UDP => dUDP. Reaction R02018 (nrdE, nrdF), as in step 1 of module M00938.
(8) dUDP <=> dUTP. Reaction R02331 (ndk), as in step 2 of module M00938.

[De novo pyrimidine biosynthesis, glutamine (+ PRPP) => UMP (module M00051, partly present)]
(1) L-Glutamine => Carbamoyl phosphate. 2 ATP + L-Glutamine + HCO3- + H2O <=> 2 ADP + Orthophosphate + L-Glutamate + Carbamoyl phosphate (R00575, EC 6.3.5.5). Catalysed by carbamoyl-phosphate synthase large subunit: carB (BQ09240); carbamoyl-phosphate synthase small subunit: carA (BQ09220).
(2) Carbamoyl phosphate => N-Carbamoyl-L-aspartate. Carbamoyl phosphate + L-Aspartate <=> Orthophosphate + N-Carbamoyl-L-aspartate (R01397, EC 2.1.3.2). Catalysed by aspartate carbamoyltransferase catalytic subunit: pyrB (BQ06380).
(3) N-Carbamoyl-L-aspartate <=> (S)-Dihydroorotate. (S)-Dihydroorotate + H2O <=> N-Carbamoyl-L-aspartate (R01993, EC 3.5.2.3). Catalysed by dihydroorotase: pyrC2 (BQ06390), pyrC1 (BQ04350).
(4) (S)-Dihydroorotate <=> Orotate. (S)-Dihydroorotate + Quinone <=> Orotate + Hydroquinone (R01868, EC 1.3.5.2). Catalysed by dihydroorotate dehydrogenase: pyrD (BQ02890).
(5) Orotate + 5-Phospho-alpha-D-ribose 1-diphosphate <=> Orotidine 5'-phosphate. Orotidine 5'-phosphate + Diphosphate <=> Orotate + 5-Phospho-alpha-D-ribose 1-diphosphate (R01870, EC 2.4.2.10). Catalysed by orotate phosphoribosyltransferase: pyrE (BQ04240).
(6) Orotidine 5'-phosphate => UMP. Orotidine 5'-phosphate <=> UMP + CO2 (R00965, EC 4.1.1.23). Catalysed by orotidine-5'-phosphate decarboxylase: pyrF (BQ10840).

[Further reactions]
- dUMP => dUDP. ATP + dUMP <=> ADP + dUDP (R02098, EC 2.7.4.9). Catalysed by dTMP kinase: tmk.
- dUMP => Deoxyuridine. dUMP + H2O <=> Deoxyuridine + Orthophosphate (R02102, EC 3.1.3.89). Catalysed by 5'-nucleotidase: BQ04330.
- dTMP => Thymidine. dTMP + H2O <=> Thymidine + Orthophosphate (R01569, EC 3.1.3.89). Catalysed by 5'-nucleotidase: BQ04330.
- dTTP => dTMP. dTTP + H2O <=> dTMP + Diphosphate (R11323, EC 3.6.1.-). Catalysed by nucleoside triphosphate pyrophosphatase: maf-1 (BQ00020), maf-2 (BQ11190).
- UTP => UMP. UTP + H2O <=> UMP + Diphosphate (R00662, EC 3.6.1.-). Catalysed by nucleoside triphosphate pyrophosphatase: maf-1, maf-2.
- CTP => CMP. CTP + H2O <=> CMP + Diphosphate (R00515, EC 3.6.1.-). Catalysed by nucleoside triphosphate pyrophosphatase: maf-1, maf-2.
- CMP <=> CDP. ATP + CMP <=> ADP + CDP (R00512, EC 2.7.4.25). Catalysed by CMP/dCMP kinase: cmk (BQ00870).
- dCMP => Deoxycytidine. dCMP + H2O <=> Deoxycytidine + Orthophosphate (R01664, EC 3.1.3.89). Catalysed by 5'-nucleotidase: BQ04330.
- dCMP <=> dCDP. ATP + dCMP <=> ADP + dCDP (R01665, EC 2.7.4.25). Catalysed by CMP/dCMP kinase: cmk.
- 2'-Deoxy-5-hydroxymethylcytidine-5'-diphosphate => 2'-Deoxy-5-hydroxymethylcytidine-5'-triphosphate. 2'-Deoxy-5-hydroxymethylcytidine-5'-diphosphate + ATP <=> 2'-Deoxy-5-hydroxymethylcytidine-5'-triphosphate + ADP (R00139, EC 2.7.4.6). Catalysed by nucleoside-diphosphate kinase: ndk.
- dCTP => dUTP. dCTP + H2O <=> dUTP + Ammonia (R02325, EC 3.5.4.13). Catalysed by dCTP deaminase: BQ02580.
- 2',3'-Cyclic UMP => 3'-UMP. 2',3'-Cyclic UMP + H2O <=> 3'-UMP (R03538, EC 3.1.4.16). Catalysed by 2',3'-cyclic-nucleotide 2'-phosphodiesterase: BQ11350.
- 2',3'-Cyclic CMP => 3'-CMP. 2',3'-Cyclic CMP + H2O <=> 3'-CMP (R03929, EC 3.1.4.16). Catalysed by 2',3'-cyclic-nucleotide 2'-phosphodiesterase: BQ11350.

[Modules complete in this genome]
- Pyrimidine ribonucleotide biosynthesis, UMP => UDP/UTP,CDP/CTP (M00052)
- Deoxyribonucleotide biosynthesis, ADP/GDP/CDP/UDP => dATP/dGTP/dCTP/dUTP (M00053)
- Pyrimidine deoxyribonucleotide biosynthesis, UDP => dTTP (M00938)
